# Carbon fixation pathways in prokaryotes - Diaphorobacter sp. JS3050
KEGG pathway dij00720
Organism: Diaphorobacter sp. JS3050 (Prokaryotes > Bacteria > Betaproteobacteria > Diaphorobacter)
Derived from the reference map by orthology, which does not show that the pathway is active here.
Only part of this genome's gene assignments is listed here.
Class: Metabolism > Energy metabolism

Carbon fixation is an important pathway for autotrophs living in various environments. Plants and cyanobacteria fix CO2 as organic compounds using solar energy mainly by the reductive pentose phosphate cycle (also called Calvin cycle, Calvin-Benson cycle, or Calvin-Benson-Bassham cycle). There are, at least, five additional carbon fixation pathways known to exist in autotrophic bacteria and archaea, which differ in reducing compounds, energy source, and oxygen sensitivity of enzymes. (i) The reductive citric acid cycle (Arnon-Buchanan cycle) is found in microaerophiles and anaerobes, such as green sulfur bacteria. In one complete turn of this cycle, four molecules of CO2 are fixed by the enzymes that are sensitive to oxygen, resulting in the production of one molecule of oxaloacetate, which is itself an intermediate of the cycle. (ii) The reductive acetyl-CoA pathway (Wood-Ljungdahl pathway) is found in strictly anaerobic bacteria and archaea (Proteobacteria, Planctomycetes, Spirochaetes, and Euryarchaeota), some of which are methane-forming. A bifunctional enzyme, carbon monoxide dehydrogenase/acetyl-CoA synthase, catalyzes the reactions from CO2 to CO and from CO2 to a methyl group, and then to generate acetyl-CoA. (iii) The 3-hydroxypropionate bicycle is found in some green non-sulphur bacteria of the family Chloroflexaceae. In one complete turn of this bicycle, three molecules of bicarbonate are converted into one molecule of pyruvate. In addition, this bicycle provides the secondary benefit of useful intermediates for biosynthesis: acetyl-CoA, glyoxylate, and succinyl-CoA. (iv) The hydroxypropionate-hydroxybutyrate cycle is found in aerobic Crenarchaeota, Acidianus, Metallosphaera, and Sulfolobales. Some of the intermediates and the carboxylation reactions are the same as in the 3-hydroxypropionate bicycle. One complete turn of this cycle generates two molecules of acetyl-CoA, one of which is reutilized in the the cycle and the other is removed for cell material biosynthesis. (v) The dicarboxylate-hydroxybutyrate cycle was named after its intermediates: succinate (a kind of dicarboxylate) and hydroxybutyrate. This cycle has been found only in Ignicoccus hospitals, a strictly anaerobic hyperthermophilic archaea. Recent genome study suggests that this cycle may exist in Desulfurococcales (to which Ignicoccus belongs) and Thermoproteales (a taxon close to the origin of archaea). The first half of the cycle, from acetyl-CoA to succinate-CoA, corresponds to the reductive citric acid cycle and the latter half of the cycle, from succinate-CoA to two molecules of acetyl-CoA, corresponds to the hydroxypropionate-hydroxybutyrate cycle.

## Reactions
- Acetyl-CoA => Malonyl-CoA. ATP + Acetyl-CoA + HCO3- <=> ADP + Orthophosphate + Malonyl-CoA (R00742, EC 6.4.1.2). Catalysed by acetyl-CoA carboxylase, biotin carboxylase subunit: accC (HND92_16245).
- (R)-Methylmalonyl-CoA <=> Succinyl-CoA (R00833, EC 5.4.99.2). Catalysed by methylmalonyl-CoA mutase: scpA (HND92_09460).
- Succinate <=> Fumarate. Quinone + Succinate <=> Hydroquinone + Fumarate (R02164, EC 1.3.5.1). Catalysed by succinate dehydrogenase cytochrome b subunit: sdhC (HND92_12475); succinate dehydrogenase membrane anchor subunit: sdhD (HND92_12480).
- Fumarate <=> (S)-Malate. (S)-Malate <=> Fumarate + H2O (R01082, EC 4.2.1.2). Catalysed by fumarate hydratase, class I: HND92_06135; fumarate hydratase, class II: fumC (HND92_06140).
- Acetoacetyl-CoA => Acetyl-CoA. 2 Acetyl-CoA <=> CoA + Acetoacetyl-CoA (R00238, EC 2.3.1.9). Catalysed by acetyl-CoA C-acetyltransferase: HND92_16965.
- Pyruvate => Phosphoenolpyruvate. ATP + Pyruvate + H2O <=> AMP + Phosphoenolpyruvate + Orthophosphate (R00199, EC 2.7.9.2). Catalysed by pyruvate, water dikinase: ppsA (HND92_12900).
- Phosphoenolpyruvate => Oxaloacetate. Orthophosphate + Oxaloacetate <=> H2O + Phosphoenolpyruvate + CO2 (R00345, EC 4.1.1.31). Catalysed by phosphoenolpyruvate carboxylase: ppc (HND92_12950).
- Succinate => Succinyl-CoA. ATP + Succinate + CoA <=> ADP + Orthophosphate + Succinyl-CoA (R00405, EC 6.2.1.5). Catalysed by succinyl-CoA synthetase alpha subunit: sucD (HND92_18395); succinyl-CoA synthetase beta subunit: sucC (HND92_18400).
- Isocitrate => cis-Aconitate. Isocitrate <=> cis-Aconitate + H2O (R01900, EC 4.2.1.3). Catalysed by aconitate hydratase 2 / 2-methylisocitrate dehydratase: acnB (HND92_12445).
- cis-Aconitate => Citrate. Citrate <=> cis-Aconitate + H2O (R01325, EC 4.2.1.3). Catalysed by aconitate hydratase 2 / 2-methylisocitrate dehydratase: acnB.
- 10-Formyltetrahydrofolate => 5,10-Methenyltetrahydrofolate. 5,10-Methenyltetrahydrofolate + H2O <=> 10-Formyltetrahydrofolate + H+ (R01655, EC 3.5.4.9). Catalysed by methylenetetrahydrofolate dehydrogenase (NADP+) / methenyltetrahydrofolate cyclohydrolase: folD (HND92_09025).
- 5,10-Methenyltetrahydrofolate => 5,10-Methylenetetrahydrofolate. 5,10-Methylenetetrahydrofolate + NADP+ <=> 5,10-Methenyltetrahydrofolate + NADPH (R01220, EC 1.5.1.5). Catalysed by methylenetetrahydrofolate dehydrogenase (NADP+) / methenyltetrahydrofolate cyclohydrolase: folD.
- 5,10-Methylenetetrahydrofolate => 5-Methyltetrahydrofolate. 5-Methyltetrahydrofolate + NAD+ <=> 5,10-Methylenetetrahydrofolate + NADH + H+ (R07168, EC 1.5.1.54). Catalysed by methylenetetrahydrofolate reductase (NADH): metF (HND92_04335).
- Acetate => Acetyl-CoA. ATP + Acetate + CoA <=> AMP + Diphosphate + Acetyl-CoA (R00235, EC 6.2.1.1). Catalysed by acetyl-CoA synthetase: acs (HND92_06185).
